E. coli iJR904 (bioasp/meneco-pp): Exchange and demand reactions
Organism: an organism or community that the file does not name
114 reactions.

Boundary reactions, cytosol, leaves the system: Aminoacetaldehyde; Oxamate.

Boundary reactions, extraorganism, both ways: (R)-Propane-1,2-diol; 1,4-alpha-D-glucan; 2',3'-Cyclic AMP; 2',3'-Cyclic CMP; 2',3'-Cyclic GMP; 2',3'-Cyclic UMP; 2,3-diaminopropionate; Meso-2,6-Diaminoheptanedioate; 3,4-Dihydroxyphenylacetaldehyde; Guanosine 3 phosphate C10H12N5O8P; 3-hydroxycinnamic acid; 3-Hydroxypropanoate; 5-Dehydro-D-gluconate; 5-Methylthio-D-ribose; L-alanine-D-glutamate; L-alanine-D-glutamate-meso-2,6-diaminoheptanedioate; L-alanine-D-glutamate-meso-2,6-diaminoheptanedioate-D-alanine; N-Acetyl-D-galactosamine 1-phosphate; N-Acetylmuramate; O-Acetyl-L-serine; Silver; ala-B; ala-D; ala-L; N-Acetyl-D-glucosamine(anhydrous)N-Acetylmuramic acid; arab-L; Aerobactin minus Fe3; arbtn-fe3; arg-L; Chloramphenicol; Core oligosaccharide lipid A diphosphate; cpgn-un; Cu+; Hydrogen cyanide; cys-D; cys-L; dad-2; DGMP C10H12N5O7P; Dihydroxyacetone; DIMP C10H12N4O7P; (enterobacterial common antigen)x4 core oligosaccharide lipid A; Phosphoethanolamine KDO(2)-lipid (A); Enterochelin; D-Fructose 6-phosphate; Fe(III)dicitrate; Ferric 2,3-dihydroxybenzoylserine; Fe(III)hydroxamate; fecrm-un; feoxam-un; Fructoselysine; fuc-L; D-Glucose 1-phosphate; Sn-Glycero-3-phosphocholine; Sn-Glycero-3-phosphoethanolamine; Sn-Glycero-3-phospho-1-inositol; Glycerophosphoserine; gal-bD; Alpha-D-Galactose 1-phosphate; galctn-D; D-Glucosamine 6-phosphate; GDP C10H12N5O11P2; D-Glucuronate 1-phosphate; glu-L; D-Glyceraldehyde; GMP C10H12N5O8P; Hepta-acylated core oligosaccharide lipid A (E. coli); Hepta-acylated KDO(2)-lipid (A); Hexanoate (n-C6:0); idon-L; ile-L; lac-D; leu-L; KDO(2)-lipid (A); Cold adapted KDO(2)-lipid (A); Lipoate; lys-L; mal-D; Maltopentaose; Maltotetraose; 2(alpha-D-Mannosyl)-D-glycerate; met-D; met-L; metsox-R-L; metsox-S-L; S-Methyl-L-methionine; Novobiocin; (O16 antigen)x4 core oligosaccharide lipid A; Superoxide anion; Octanoate (n-C8:0); Phenylacetaldehyde; (R)-Pantothenate; pro-L; L-Prolinylglycine; Alpha-D-Ribose 5-phosphate; Rifampin; rib-D; sbt-D; ser-D; ser-L; Selenite; Sulfur dioxide; tartr-D; thr-L; trp-L; Tetradecenoate (n-C14:1); Tungstate; tyr-L; UDPglucose; UDPgalactose; UMP C9H11N2O9P; Xanthosine 5'-phosphate; xyl-D.